One subsystem of EMBL GEMs Dialister invisus DSM 15470, a genome-scale metabolic model of Dialister invisus DSM 15470: 3 reactions.
The model file names no subsystems; reactions are grouped by the subsystem or pathway that their identifiers have in BiGG, VMH, KEGG or MetaCyc, so a group may be only a fragment of its pathway.

1. Stearoyl CoA desaturase  n C180CoA   n C181CoA, EC 1.14.19.1
   H+ + Nicotinamide adenine dinucleotide phosphate - reduced + O2 + Stearoyl-CoA (n-C18:0CoA) -> 2 H2O + Nicotinamide adenine dinucleotide phosphate + Octadecenoyl-CoA (n-C18:1CoA)  (cytosol)

2. FAO10
   ATP + 9 Coenzyme A + 7 Flavin adenine dinucleotide oxidized + 8 H2O + 8 Nicotinamide adenine dinucleotide + Octadecenoate (n-C18:1) -> 9 Acetyl-CoA + AMP + 7 Flavin adenine dinucleotide reduced + 8 H+ + 8 Nicotinamide adenine dinucleotide - reduced + Diphosphate  (cytosol)

3. Fatty acid oxidation (octadecanoate)
   ATP + 9 Coenzyme A + 8 Flavin adenine dinucleotide oxidized + 8 H2O + 8 Nicotinamide adenine dinucleotide + Octadecanoate (n-C18:0) -> 9 Acetyl-CoA + AMP + 8 Flavin adenine dinucleotide reduced + 8 H+ + 8 Nicotinamide adenine dinucleotide - reduced + Diphosphate  (cytosol)

Subsystem: Fatty Acid Metabolism